Model Exported from COBRA Toolbox (hongzhonglu/yeast_GEM_multi_omics_analysis): Tyrosine metabolism
Organism: Saccharomyces cerevisiae S288C
10 reactions and 7 genes.

1. aldehyde dehydrogenase (tryptophol, NAD) (r_0186)
   H+ + indol-3-ylacetaldehyde + NADH => NAD + tryptophol  (cytoplasm)
   Genes: ADH5 [YBR145W] or SFA1 [YDL168W] or ADH1 [YOL086C]

2. aldehyde dehydrogenase (tryptophol, NAD) (r_0187)
   H+ + indol-3-ylacetaldehyde + NADH => NAD + tryptophol  (cytoplasm)
   Genes: ADH4 [YGL256W] or ADH3 [YMR083W]

3. formaldehyde dehydrogenase (r_0443)
   formaldehyde + glutathione + NAD => H+ + NADH + S-formylglutathione  (cytoplasm)
   Genes: SFA1 [YDL168W]

4. tyrosine transaminase (r_1063)
   3-(4-hydroxyphenyl)pyruvate + L-glutamate <=> 2-oxoglutarate + L-tyrosine  (cytoplasm)
   Genes: ARO8 [YGL202W]

5. tyrosine transaminase (r_1065)
   3-(4-hydroxyphenyl)pyruvate + L-glutamate => 2-oxoglutarate + L-tyrosine  (cytoplasm)
   Genes: AAT2 [YLR027C]

6. acid phosphatase / phosphotransferase (r_4368)
   H2O + O(4)-phospho-L-tyrosine => L-tyrosine + phosphate  (cytoplasm)

7. 4-Hydroxyphenylpyruvate:oxygen oxidoreductase (hydroxylating,decarboxylating) (r_4485)
   3-(4-hydroxyphenyl)pyruvate + oxygen => carbon dioxide + homogentisate  (cytoplasm)

8. Homogentisate:oxygen 1,2-oxidoreductase (decyclizing) (r_4486)
   oxygen + homogentisate => H+ + 4-maleylacetoacetate  (cytoplasm)

9. 4-Maleylacetoacetate cis-trans-isomerase (r_4487)
   4-maleylacetoacetate => 4-fumarylacetoacetate  (cytoplasm)

10. 4-fumarylacetoacetate fumarylhydrolase (r_4488)
   H2O + 4-fumarylacetoacetate => fumarate + H+ + acetoacetate  (cytoplasm)